A KEGG organism pathway
Organism: Yersinia pestis Z176003 (Prokaryotes > Bacteria > Enterobacteria > Yersinia)
Derived from the reference map by orthology, which does not show that the pathway is active here.

[Reaction sequence 1 (genes listed for only part of it)]
1) D-Glyceraldehyde 3-phosphate + Pyruvate <=> 1-Deoxy-D-xylulose 5-phosphate. Pyruvate + D-Glyceraldehyde 3-phosphate <=> 1-Deoxy-D-xylulose 5-phosphate + CO2 (R05636, EC 2.2.1.7). Catalysed by 1-deoxy-D-xylulose-5-phosphate synthase: dxs (YPZ3_2795).
2) 1-Deoxy-D-xylulose 5-phosphate => 2-C-Methyl-D-erythritol 4-phosphate. 2-C-Methyl-D-erythritol 4-phosphate + NADP+ <=> 1-Deoxy-D-xylulose 5-phosphate + NADPH + H+ (R05688, EC 1.1.1.267). Catalysed by 1-deoxy-D-xylulose-5-phosphate reductoisomerase: dxr (YPZ3_0955).
3) 2-C-Methyl-D-erythritol 4-phosphate => 4-(Cytidine 5'-diphospho)-2-C-methyl-D-erythritol. 2-C-Methyl-D-erythritol 4-phosphate + CTP <=> 4-(Cytidine 5'-diphospho)-2-C-methyl-D-erythritol + Diphosphate (R05633, EC 2.7.7.60). Catalysed by 2-C-methyl-D-erythritol 4-phosphate cytidylyltransferase: ispD (YPZ3_2960).
4) 4-(Cytidine 5'-diphospho)-2-C-methyl-D-erythritol => 2-Phospho-4-(cytidine 5'-diphospho)-2-C-methyl-D-erythritol. 4-(Cytidine 5'-diphospho)-2-C-methyl-D-erythritol + ATP <=> 2-Phospho-4-(cytidine 5'-diphospho)-2-C-methyl-D-erythritol + ADP (R05634, EC 2.7.1.148). Catalysed by 4-diphosphocytidyl-2-C-methyl-D-erythritol kinase: YPZ3_1805.
5) 2-Phospho-4-(cytidine 5'-diphospho)-2-C-methyl-D-erythritol => 2-C-Methyl-D-erythritol 2,4-cyclodiphosphate. 2-Phospho-4-(cytidine 5'-diphospho)-2-C-methyl-D-erythritol <=> 2-C-Methyl-D-erythritol 2,4-cyclodiphosphate + CMP (R05637, EC 4.6.1.12). Catalysed by 2-C-methyl-D-erythritol 2,4-cyclodiphosphate synthase: ispF (YPZ3_2959).
6) 2-C-Methyl-D-erythritol 2,4-cyclodiphosphate => 1-Hydroxy-2-methyl-2-butenyl 4-diphosphate. 2-C-Methyl-D-erythritol 2,4-cyclodiphosphate + 2 Reduced ferredoxin <=> 1-Hydroxy-2-methyl-2-butenyl 4-diphosphate + H2O + 2 Oxidized ferredoxin (R08689, EC 1.17.7.1). Catalysed by (E)-4-hydroxy-3-methylbut-2-enyl-diphosphate synthase: aarC (YPZ3_2449). Alternatively: 1-Hydroxy-2-methyl-2-butenyl 4-diphosphate + H2O + Oxidized flavodoxin <=> 2-C-Methyl-D-erythritol 2,4-cyclodiphosphate + Reduced flavodoxin (R10859, EC 1.17.7.3). Catalysed by (E)-4-hydroxy-3-methylbut-2-enyl-diphosphate synthase: aarC.
7) 1-Hydroxy-2-methyl-2-butenyl 4-diphosphate => Isopentenyl diphosphate. 1-Hydroxy-2-methyl-2-butenyl 4-diphosphate + 2 Reduced ferredoxin + 2 H+ <=> Isopentenyl diphosphate + 2 Oxidized ferredoxin + H2O (R05884, EC 1.17.7.4). Catalysed by 4-hydroxy-3-methylbut-2-en-1-yl diphosphate reductase: lytB (YPZ3_0464).
8) Isopentenyl diphosphate <=> Dimethylallyl diphosphate. Reaction R01123. No gene is listed for this step.

[Reaction sequence 2 (genes listed for only part of it)]
1) Dimethylallyl diphosphate + Isopentenyl diphosphate => Geranyl diphosphate. Dimethylallyl diphosphate + Isopentenyl diphosphate <=> Diphosphate + Geranyl diphosphate (R01658, EC 2.5.1.1). Catalysed by farnesyl diphosphate synthase: ispA (YPZ3_2794).
2) Geranyl diphosphate + Isopentenyl diphosphate => trans,trans-Farnesyl diphosphate. Geranyl diphosphate + Isopentenyl diphosphate <=> Diphosphate + trans,trans-Farnesyl diphosphate (R02003, EC 2.5.1.10). Catalysed by farnesyl diphosphate synthase: ispA.
3) trans,trans-Farnesyl diphosphate + Isopentenyl diphosphate => Geranylgeranyl diphosphate. Reaction R02061. No gene is listed for this step.

[Further reactions]
- Acetoacetyl-CoA + Acetyl-CoA => (S)-3-Hydroxy-3-methylglutaryl-CoA. (S)-3-Hydroxy-3-methylglutaryl-CoA + CoA <=> Acetyl-CoA + H2O + Acetoacetyl-CoA (R01978, EC 2.3.3.10). Catalysed by hydroxymethylglutaryl-CoA synthase: YPZ3_1328.
- trans-Anhydromevalonate 5-phosphate => Isopentenyl phosphate. trans-Anhydromevalonate 5-phosphate <=> Isopentenyl phosphate + CO2 (R12895, EC 4.1.1.126). Catalysed by flavin prenyltransferase: ubiX (YPZ3_2532).
- 1-Hydroxy-2-methyl-2-butenyl 4-diphosphate => Dimethylallyl diphosphate. Dimethylallyl diphosphate + 2 Oxidized ferredoxin + H2O <=> 1-Hydroxy-2-methyl-2-butenyl 4-diphosphate + 2 Reduced ferredoxin + 2 H+ (R08210, EC 1.17.7.4). Catalysed by 4-hydroxy-3-methylbut-2-en-1-yl diphosphate reductase: lytB.
- trans,trans-Farnesyl diphosphate => di-trans,poly-cis-Undecaprenyl diphosphate. trans,trans-Farnesyl diphosphate + 8 Isopentenyl diphosphate <=> di-trans,poly-cis-Undecaprenyl diphosphate + 8 Diphosphate (R06447, EC 2.5.1.31). Catalysed by undecaprenyl diphosphate synthase: YPZ3_0956.
- trans,trans-Farnesyl diphosphate => all-trans-Octaprenyl diphosphate. trans,trans-Farnesyl diphosphate + 5 Isopentenyl diphosphate <=> all-trans-Octaprenyl diphosphate + 5 Diphosphate (R09248, EC 2.5.1.90). Catalysed by octaprenyl-diphosphate synthase: ispB (YPZ3_3248).

[Compounds on the reference map, across all species]
Pyruvate; Acetyl-CoA; D-Glyceraldehyde 3-phosphate; Isopentenyl diphosphate; Dimethylallyl diphosphate; Acetoacetyl-CoA; Geranyl diphosphate; Geranylgeranyl diphosphate; (S)-3-Hydroxy-3-methylglutaryl-CoA; (R)-Mevalonate; trans,trans-Farnesyl diphosphate; (R)-5-Phosphomevalonate; (2E,6E)-Farnesol; (R)-5-Diphosphomevalonate; all-trans-Hexaprenyl diphosphate; cis-1,4-Polyisoprene; 2-trans,6-trans-Farnesal; all-trans-Nonaprenyl diphosphate; all-trans-Octaprenyl diphosphate; all-trans-Heptaprenyl diphosphate; Protein C-terminal S-farnesyl-L-cysteine; di-trans,poly-cis-Undecaprenyl diphosphate; Protein C-terminal S-farnesyl-L-cysteine methyl ester; Phytyl diphosphate; ditrans,polycis-Polyprenyl diphosphate; Polyprenol; 2-C-Methyl-D-erythritol 4-phosphate; 4-(Cytidine 5'-diphospho)-2-C-methyl-D-erythritol; 2-Phospho-4-(cytidine 5'-diphospho)-2-C-methyl-D-erythritol; 1-Deoxy-D-xylulose 5-phosphate; 2-C-Methyl-D-erythritol 2,4-cyclodiphosphate; 1-Hydroxy-2-methyl-2-butenyl 4-diphosphate; Isoprene; 2-cis,6-trans-Farnesyl diphosphate; all-trans-Decaprenyl diphosphate; trans,octacis-Decaprenyl diphosphate; Farnesylcysteine; 2-cis,6-cis-Farnesyl diphosphate; tritrans,heptacis-Undecaprenyl diphosphate; trans,polycis-Polyprenyl diphosphate; S-Farnesyl protein; trans,trans-Farnesyl phosphate; Isopentenyl phosphate; (R)-Mevalonate 3-phosphate; (R)-Mevalonate 3,5-bisphosphate; trans-Anhydromevalonate 5-phosphate

The pathway described above: Terpenoid backbone biosynthesis - Yersinia pestis Z176003
KEGG pathway ypz00900
Class: Metabolism > Metabolism of terpenoids and polyketides

Terpenoids, also known as isoprenoids, are a large class of natural products consisting of isoprene (C5) units. There are two biosynthetic pathways, the mevalonate pathway and the non-mevalonate pathway or the MEP/DOXP pathway, for the terpenoid building blocks: isopentenyl diphosphate (IPP) and dimethylallyl diphosphate (DMAPP). The action of prenyltransferases then generates higher-order building blocks: geranyl diphosphate (GPP), farsenyl diphosphate (FPP), and geranylgeranyl diphosphate (GGPP), which are the precursors of monoterpenoids (C10), sesquiterpenoids (C15), and diterpenoids (C20), respectively. Condensation of these building blocks gives rise to the precursors of sterols (C30) and carotenoids (C40). The MEP/DOXP pathway is absent in higher animals and fungi, but in green plants the MEP/DOXP and mevalonate pathways co-exist in separate cellular compartments. The MEP/DOXP pathway, operating in the plastids, is responsible for the formation of essential oil monoterpenes and linalyl acetate, some sesquiterpenes, diterpenes, and carotenoids and phytol. The mevalonate pathway, operating in the cytosol, gives rise to triterpenes, sterols, and most sesquiterpenes.

[Related pathways]
- Glycolysis / Gluconeogenesis; Ubiquinone and other terpenoid-quinone biosynthesis; Cysteine and methionine metabolism
